Cell wall biosynthesis in Bifidobacterium mongoliense DSM 21395
Subsystem of AGORA2 Bifidobacterium mongoliense DSM 21395, a genome-scale metabolic model of Bifidobacterium mongoliense DSM 21395, version 2.01. It holds 37 reactions and 20 genes.

1. R07384
   CMP + 2 proton + Plasmenylethanolamine <-> 1-Alkenyl-2-acylglycerol + CDP-ethanolamine(1-)  (cytosol)
   Genes: g.239961.CDS.1242

2. CDP-glycerol polyglycerophosphate glycerophosphotransferase
   N-Acetyl-beta-D-mannosaminyl-1,4-N-acetyl-D- glucosaminyldiphosphoundecaprenol + 45 CDPglycerol <-> 45 CMP + 45 proton + Prenol-45n teichoic acid  (cytosol)

3. D-alanine-polyphosphoribitol ligase
   45 D-alanine + 45 ATP + Prenol-45n teichoic acid -> 45 AMP + 45 Water + 45 Diphosphate + Prenol-45n teichoic acid-alanine substituted  (cytosol)

4. Teichoic acid D-alanine substituted export
   Peptidoglycan polymer (n-1 subunits) + Prenol-45n teichoic acid-alanine substituted <-> glycerol teichoic acid (n=45), linked, D-ala substituted + Undecaprenyl phosphate  (cytosol)
   Genes: g.239961.CDS.1240 and unknown gene

5. UDP-N-acetylglucosamine:undecaprenylphosphate N-acetylglucosamine -1-phosphate transferase, EC 2.7.8.33
   UDP-N-acetyl-alpha-D-glucosamine(2-) + Undecaprenyl phosphate -> UMP + Undecaprenyl diphospho N-acetyl-glucosamine  (cytosol)
   Genes: g.239961.CDS.1607

6. Minor teichoic acid synthesis (n=30)
   Water + 30 UDP-N-acetyl-D-galactosamine(2-) + 30 UDPglucose <-> minor teichoic acid (acetylgalactosamine glucose phosphate, n=30) + 30 UDP + 30 UMP  (cytosol)

7. phospho-N-acetylmuramoyl-pentapeptide-transferase (gamma-glutamate), EC 2.7.8.13
   UDP-N-acetylmuramoyl-L-alanyl-gamma-D-glutamyl-L-lysyl-D-alanyl-D-alanine + Undecaprenyl phosphate -> Undecaprenyl-diphospho-N-acetylmuramoyl-L-alanyl-gamma-D-glutamyl-L-lysyl-D-alanyl-D-alanine + UMP  (cytosol)
   Genes: g.239961.CDS.1242

8. UDP-N-acetylglucosamine-N-acetylmuramyl-(pentapeptide)pyrophosphoryl-undecaprenol N-acetylglucosamine transferase, EC 2.4.1.227
   Undecaprenyl-diphospho-N-acetylmuramoyl-L-alanyl-gamma-D-glutamyl-L-lysyl-D-alanyl-D-alanine + UDP-N-acetyl-alpha-D-glucosamine(2-) -> proton + Undecaprenyl-diphospho-N-acetylmuramoyl-(N-acetylglucosamine)-L-alanyl-gamma-D-glutamyl-L-lysyl-D-alanyl-D-alanine + UDP  (cytosol)
   Genes: g.239961.CDS.1256

9. glutamine synthetase (uaaGgla), EC 6.3.1.2
   ATP + Ammonium + Undecaprenyl-diphospho-N-acetylmuramoyl-(N-acetylglucosamine)-L-alanyl-gamma-D-glutamyl-L-lysyl-D-alanyl-D-alanine -> ADP + proton + hydrogenphosphate + Undecaprenyl-diphospho-N-acetylmuramoyl-(N-acetylglucosamine)-L-alanyl-D-isoglutaminyl-L-lysyl-D-alanyl-D-alanine  (cytosol)
   Genes: g.239961.CDS.791 or g.239961.CDS.1116

10. phospho-N-acetylmuramoyl-pentapeptide-transferase (meso-2,6-diaminopimelate), EC 2.7.8.13
   Undecaprenyl phosphate + UDP-N-acetylmuramoyl-L-alanyl-D-glutamyl-meso-2,6-diaminopimeloyl-D-alanyl-D-alanine -> Undecaprenyl-diphospho-N-acetylmuramoyl-L-alanyl-D-glutamyl-meso-2,6-diaminopimeloyl-D-alanyl-D-alanine + UMP  (cytosol)
   Genes: g.239961.CDS.1242

11. UDP-N-acetylglucosamine-N-acetylmuramyl-(pentapeptide)pyrophosphoryl-undecaprenol N-acetylglucosamine transferase, EC 2.4.1.227
   UDP-N-acetyl-alpha-D-glucosamine(2-) + Undecaprenyl-diphospho-N-acetylmuramoyl-L-alanyl-D-glutamyl-meso-2,6-diaminopimeloyl-D-alanyl-D-alanine -> proton + Undecaprenyl-diphospho-N-acetylmuramoyl-(N-acetylglucosamine)-L-ala-D-glu-meso-2,6-diaminopimeloyl-D-ala-D-ala + UDP  (cytosol)
   Genes: g.239961.CDS.1256

12. glutamine synthetase (uaagmda), EC 6.3.1.2
   ATP + Ammonium + Undecaprenyl-diphospho-N-acetylmuramoyl-(N-acetylglucosamine)-L-ala-D-glu-meso-2,6-diaminopimeloyl-D-ala-D-ala -> ADP + proton + hydrogenphosphate + Undecaprenyl-diphospho-N-acetylmuramoyl-(N-acetylglucosamine)-L-alanyl-D-glutaminyl-meso-2,6-diaminopimeloyl-D-alanyl-D-alanine  (cytosol)
   Genes: g.239961.CDS.1116 or g.239961.CDS.791

13. Peptidoglycan subunit synthesis
   Peptidoglycan polymer (n-1 subunits) + proton + Undecaprenyl-diphospho-N-acetylmuramoyl-(N-acetylglucosamine)-L-ala-D-glu-meso-2,6-diaminopimeloyl-D-ala-D-ala -> Peptidoglycan polymer (n subunits) + Carbon dioxide + Undecaprenyl diphosphate  (cytosol)
   Genes: g.239961.CDS.44 or g.239961.CDS.599 or g.239961.CDS.261

14. undecaprenyl-diphosphatase, EC 3.6.1.27
   Water + Undecaprenyl diphosphate -> proton + hydrogenphosphate + Undecaprenyl phosphate  (cytosol)
   Genes: g.239961.CDS.1639

15. Teichoic acid glucose substituted export
   Peptidoglycan polymer (n-1 subunits) + Prenol-45n teichoic acid-glucose substituted <-> glycerol teichoic acid (n=45), linked, glucose substituted + Undecaprenyl phosphate  (cytosol)
   Genes: unknown gene and g.239961.CDS.1240

16. Teichoic acid unsubstituted export
   Peptidoglycan polymer (n-1 subunits) + Prenol-45n teichoic acid <-> glycerol teichoic acid (n=45), linked, unsubstituted + Undecaprenyl phosphate  (cytosol)
   Genes: unknown gene and g.239961.CDS.1240

17. Polyglycerol-phosphate alpha-glucosyltransferase
   Prenol-45n teichoic acid + 45 UDPglucose <-> 45 proton + Prenol-45n teichoic acid-glucose substituted + 45 UDP  (cytosol)

18. Ethanolamine ammonia-lyase, EC 4.3.1.7
   Ethanolamine -> Acetaldehyde + Ammonium  (cytosol)
   Genes: g.239961.CDS.869

19. glucosamine-1-phosphate N-acetyltransferase, EC 2.3.1.157
   Acetyl-CoA + D-Glucosamine 1-phosphate -> N-Acetyl-D-glucosamine 1-phosphate + Coenzyme A + proton  (cytosol)
   Genes: 547043.8.1181_5_4.peg

20. glutamine synthetase (uaaAgld), EC 6.3.1.2
   ATP + Ammonium + Undecaprenyl-diphospho-N-acetylmuramoyl-(N-acetylglucosamine)-L-alanyl-D-glutamyl-L-lysyl-D-alanyl-D-alanine -> ADP + proton + hydrogenphosphate + Undecaprenyl-diphospho-N-acetylmuramoyl-(N-acetylglucosamine)-L-alanyl-D-glutaminyl-L-lysyl-D-alanyl-D-alanine  (cytosol)
   Genes: g.239961.CDS.1116 or g.239961.CDS.791

21. phosphoglucosamine mutase, EC 5.4.2.10
   D-Glucosamine 1-phosphate <-> D-Glucosamine 6-phosphate  (cytosol)
   Genes: 547043.8.972_3.peg

22. DTDP-4-Dehydrorhamnose 3, 5-Epimerase, EC 5.1.3.13
   dTDP-4-dehydro-6-deoxy-alpha-D-glucose(2-) -> dTDP-4-dehydro-6-deoxy-L-mannose(2-)  (cytosol)
   Genes: g.239961.CDS.1448

23. myristoyl-lipoteichoic acid synthesis (n=24), linked, N-acetylglucosamine substituted, EC 2.7.8.-
   Myristoyllipoteichoic acid (n=24), linked, unsubstituted + 24 UDP-N-acetyl-alpha-D-glucosamine(2-) <-> 24 proton + Myristoyllipoteichoic acid (n=24), linked, N-acetyl-D-glucosamine + 24 UDP  (cytosol)
   Genes: g.239961.CDS.1607

24. palmitoyl-lipoteichoic acid synthesis (n=24), linked, N-acetylglucosamine substituted, EC 2.7.8.-
   Palmitoyllipoteichoic acid (n=24), linked, unsubstituted + 24 UDP-N-acetyl-alpha-D-glucosamine(2-) <-> 24 proton + Palmitoyllipoteichoic acid (n=24), linked, N-acetyl-D-glucosamine + 24 UDP  (cytosol)
   Genes: g.239961.CDS.1607

25. stearoyl-lipoteichoic acid synthesis (n=24), linked, N-acetylglucosamine substituted, EC 2.7.8.-
   Stearoyllipoteichoic acid (n=24), linked, unsubstituted + 24 UDP-N-acetyl-alpha-D-glucosamine(2-) <-> 24 proton + Stearoyllipoteichoic acid (n=24), linked, N-acetyl-D-glucosamine + 24 UDP  (cytosol)
   Genes: g.239961.CDS.1607

26. anteisopentadecanoyl-lipoteichoic acid synthesis (n=24), linked, N-acetylglucosamine substituted, EC 2.7.8.-
   Anteisopentadecanoyllipoteichoic acid (n=24), linked, unsubstituted + 24 UDP-N-acetyl-alpha-D-glucosamine(2-) <-> Anteisopentadecanoyllipoteichoic acid (n=24), linked, N-acetyl-D-glucosamine + 24 proton + 24 UDP  (cytosol)
   Genes: g.239961.CDS.1607

27. anteisoheptadecanoyl-lipoteichoic acid synthesis (n=24), linked, N-acetylglucosamine substituted, EC 2.7.8.-
   Anteisoheptadecanoyllipoteichoic acid (n=24), linked, unsubstituted + 24 UDP-N-acetyl-alpha-D-glucosamine(2-) <-> Anteisoheptadecanoyllipoteichoic acid (n=24), linked, N-acetyl-D-glucosamine + 24 proton + 24 UDP  (cytosol)
   Genes: g.239961.CDS.1607

28. isotetradecanoyl-lipoteichoic acid synthesis (n=24), linked, N-acetylglucosamine substituted, EC 2.7.8.-
   Isotetradecanoyllipoteichoic acid (n=24), linked, unsubstituted + 24 UDP-N-acetyl-alpha-D-glucosamine(2-) <-> 24 proton + Isotetradecanoyllipoteichoic acid (n=24), linked, N-acetyl-D-glucosamine + 24 UDP  (cytosol)
   Genes: g.239961.CDS.1607

29. isopentadecanoyl-lipoteichoic acid synthesis (n=24), linked, N-acetylglucosamine substituted, EC 2.7.8.-
   Isopentadecanoyllipoteichoic acid (n=24), linked, unsubstituted + 24 UDP-N-acetyl-alpha-D-glucosamine(2-) <-> 24 proton + Isopentadecanoyllipoteichoic acid (n=24), linked, N-acetyl-D-glucosamine + 24 UDP  (cytosol)
   Genes: g.239961.CDS.1607

30. isohexadecanoyl-lipoteichoic acid synthesis (n=24), linked, N-acetylglucosamine substituted, EC 2.7.8.-
   Isohexadecanoyllipoteichoic acid (n=24), linked, unsubstituted + 24 UDP-N-acetyl-alpha-D-glucosamine(2-) <-> 24 proton + Isohexadecanoyllipoteichoic acid (n=24), linked, N-acetyl-D-glucosamine + 24 UDP  (cytosol)
   Genes: g.239961.CDS.1607

31. isoheptadecanoyl-lipoteichoic acid synthesis (n=24), linked, N-acetylglucosamine substituted, EC 2.7.8.-
   Isoheptadecanoyllipoteichoic acid (n=24), linked, unsubstituted + 24 UDP-N-acetyl-alpha-D-glucosamine(2-) <-> 24 proton + Isoheptadecanoyllipoteichoic acid (n=24), linked, N-acetyl-D-glucosamine + 24 UDP  (cytosol)
   Genes: g.239961.CDS.1607

32. UDP-N-acetylenolpyruvoylglucosamine reductase, EC 1.1.1.158
   proton + Nicotinamide adenine dinucleotide phosphate - reduced + UDP-N-acetyl-3-O-(1-carboxyvinyl)-D-glucosamine -> Nicotinamide adenine dinucleotide phosphate + UDP-N-acetylmuramate  (cytosol)
   Genes: g.239961.CDS.1043

33. UDP-N-acetylmuramoyl-L-alanine synthetase, EC 6.3.2.8
   L-alanine + ATP + UDP-N-acetylmuramate -> ADP + proton + hydrogenphosphate + UDP-N-acetylmuramoyl-L-alanine  (cytosol)
   Genes: g.239961.CDS.1627

34. UDP-N-acetylmuramoyl-L-alanyl-D-glutamate synthetase, EC 6.3.2.9
   ATP + D-Glutamate + UDP-N-acetylmuramoyl-L-alanine -> ADP + proton + hydrogenphosphate + UDP-N-acetylmuramoyl-L-alanyl-D-glutamate  (cytosol)
   Genes: g.239961.CDS.1526

35. UDP-N-acetylmuramoyl-L-alanyl-D-glutamyl-meso-2,6-diaminopimelate synthetase, EC 6.3.2.13
   meso-2,6-Diaminoheptanedioate + ATP + UDP-N-acetylmuramoyl-L-alanyl-D-glutamate -> ADP + proton + hydrogenphosphate + UDP-N-acetylmuramoyl-L-alanyl-D-gamma-glutamyl-meso-2,6-diaminopimelate  (cytosol)
   Genes: g.239961.CDS.1354

36. UDP-N-acetylmuramoyl-L-alanyl-D-glutamyl-meso-2,6-diaminopimeloyl-D-alanyl-D-alanine synthetase, EC 6.3.2.15
   D-Alanyl-D-alanine + ATP + UDP-N-acetylmuramoyl-L-alanyl-D-gamma-glutamyl-meso-2,6-diaminopimelate -> ADP + proton + hydrogenphosphate + UDP-N-acetylmuramoyl-L-alanyl-D-glutamyl-meso-2,6-diaminopimeloyl-D-alanyl-D-alanine  (cytosol)
   Genes: g.239961.CDS.1487

37. Undecaprenyl diphosphate synthase, EC 2.5.1.31
   Farnesyl diphosphate + 8 Isopentenyl diphosphate -> 8 Diphosphate + Undecaprenyl diphosphate  (cytosol)
   Genes: g.239961.CDS.1488

Genes: g.239961.CDS.1607, g.239961.CDS.1242, g.239961.CDS.869, 547043.8.1181_5_4.peg, g.239961.CDS.1116, g.239961.CDS.791, g.239961.CDS.44, g.239961.CDS.599, g.239961.CDS.261, 547043.8.972_3.peg, g.239961.CDS.1448, g.239961.CDS.1240, g.239961.CDS.1354, g.239961.CDS.1256, g.239961.CDS.1526, g.239961.CDS.1627, g.239961.CDS.1043, g.239961.CDS.1639, g.239961.CDS.1488, g.239961.CDS.1487